Path2Models BMID000000142665: Penicillin and cephalosporin biosynthesis
Organism: Escherichia coli (strain 'clone D i14')
1 reaction and 1 gene.
The model assigns no subsystems; reactions are grouped by the KEGG pathway of their KEGG reaction, so a group may be only a fragment of its pathway. Arrows are two-way because the pipeline did not curate directions.

1. Penicillin hydrolase, EC 3.5.2.6
   H2O + penicillin <=> penicilloic acid  (intracellular)
   Genes: i14_4746
   KEGG R06363